One subsystem of iYL1228 strain model iKP_SP1188, a genome-scale metabolic model of Klebsiella pneumoniae strain iKP_SP1188: 8 reactions and 9 genes.

1. Isocitrate lyase, EC 4.1.3.1
   Isocitrate -> Glyoxylate + Succinate  (cytosol)
   Genes: KPSP_02789

2. Malate synthase, EC 2.3.3.9
   Acetyl-CoA + Glyoxylate + H2O -> Coenzyme A + H+ + L-Malate  (cytosol)
   Genes: KPSP_02788

3. Malic enzyme (NAD), EC 1.1.1.38, 1.1.1.39
   L-Malate + Nicotinamide adenine dinucleotide -> CO2 + Nicotinamide adenine dinucleotide - reduced + Pyruvate  (cytosol)
   Genes: KPSP_01143

4. Malic enzyme (NADP), EC 1.1.1.40
   L-Malate + Nicotinamide adenine dinucleotide phosphate -> CO2 + Nicotinamide adenine dinucleotide phosphate - reduced + Pyruvate  (cytosol)
   Genes: KPSP_00598

5. Inorganic diphosphatase, EC 3.6.1.1
   H2O + Diphosphate -> H+ + 2 Phosphate  (cytosol)
   Genes: KPSP_02998 or KPSP_03169 or KPSP_00568

6. Inorganic triphosphatase, EC 3.6.1.25
   H2O + Inorganic triphosphate -> H+ + Phosphate + Diphosphate  (cytosol)
   Genes: KPSP_00568 or KPSP_03169

7. Phosphoenolpyruvate carboxylase, EC 4.1.1.31
   CO2 + H2O + Phosphoenolpyruvate -> H+ + Oxaloacetate + Phosphate  (cytosol)
   Genes: KPSP_04597

8. Phosphoenolpyruvate carboxykinase, EC 4.1.1.49
   ATP C10H12N5O13P3 + Oxaloacetate -> ADP C10H12N5O10P2 + CO2 + Phosphoenolpyruvate  (cytosol)
   Genes: KPSP_04390

Subsystem: Anaplerotic Reactions